inosine-5'-phosphate biosynthesis II in an organism or community that the file does not name
Subsystem of Generated by homology with MetaCyc database (JunGeng/Microbiota-D3), a genome-scale metabolic model of an organism or community that the file does not name. It holds 5 reactions and 4 genes.

1. inosine monophosphate cyclohydrolase;IMP cyclohydrolase, EC 3.5.4.10
   IMP + H2O <-> 5-formamido-1-(5-phospho-D-ribosyl)-imidazole-4-carboxamide  (system)
   Genes: WP_008119810.1

2. phosphoribosylaminoimidazolecarboxamide formyltransferase;AICAR transformylase;aminoimidazole carboxamide ribonucleotide formyltransferase, EC 2.1.2.3
   5-amino-1-(5-phospho-D-ribosyl)imidazole-4-carboxamide + FORMYL-THF-GLU-N <-> 5-formamido-1-(5-phospho-D-ribosyl)-imidazole-4-carboxamide + H4PteGlun  (system)
   Genes: WP_008119810.1

3. phosphoribosylaminoimidazole carboxylase, EC 4.1.1.21
   5-amino-1-(5-phospho-D-ribosyl)imidazole-4-carboxylate + 2 H+ <-> 5-amino-1-(5-phospho-beta-D-ribosyl)imidazole + CO2  (system)
   Genes: WP_008119975.1

4. phosphoribosylaminoimidazole-succinocarboxamide synthase;phosphoribosylamidoimidazole-succinocarboxamide synthetase, EC 6.3.2.6
   ATP + L-aspartate + 5-amino-1-(5-phospho-D-ribosyl)imidazole-4-carboxylate -> ADP + 5'-phosphoribosyl-4-(N-succinocarboxamide)-5-aminoimidazole + H+ + phosphate  (system)
   Genes: WP_008118681.1

5. adenylosuccinate lyase;SAICAR lyase;5'-phosphoribosyl-4-(N-succinocarboxamide)-5-aminoimidazole lyase, EC 4.3.2.2
   5'-phosphoribosyl-4-(N-succinocarboxamide)-5-aminoimidazole <-> 5-amino-1-(5-phospho-D-ribosyl)imidazole-4-carboxamide + fumarate  (system)
   Genes: WP_008119769.1